A KEGG organism pathway
Organism: Rhodococcus sp. p52 (Prokaryotes > Bacteria > Actinomycetota > Rhodococcus)
Derived from the reference map by orthology, which does not show that the pathway is active here.
Only part of this genome's gene assignments is listed here.

## Reactions
  dTDP-glucose => dTDP-4-oxo-6-deoxy-D-glucose. dTDP-glucose <=> dTDP-4-oxo-6-deoxy-D-glucose + H2O (R06513, EC 4.2.1.46). Catalysed by dTDP-glucose 4,6-dehydratase: IM25_07515.

This pathway is Biosynthesis of vancomycin group antibiotics - Rhodococcus sp. p52.
KEGG pathway rhq01055
Class: Metabolism > Metabolism of terpenoids and polyketides
